# Caprolactam degradation - Micromonospora sp. B006
KEGG pathway micb00930
Organism: Micromonospora sp. B006 (Prokaryotes > Bacteria > Actinomycetota > Micromonospora)
Projected from a reference pathway through KEGG orthologs, so not all of it need apply to this organism.
Class: Metabolism > Xenobiotics biodegradation and metabolism

[Reactions]
epsilon-Caprolactone => 6-Hydroxyhexanoic acid. epsilon-Caprolactone + H2O <=> 6-Hydroxyhexanoic acid (R03751, EC 3.1.1.17). Catalysed by gluconolactonase: MicB006_4865.
5-Carboxy-2-pentenoyl-CoA => (3S)-3-Hydroxyadipyl-CoA. 5-Carboxy-2-pentenoyl-CoA + H2O <=> (3S)-3-Hydroxyadipyl-CoA (R06942, EC 4.2.1.17). Catalysed by enoyl-CoA hydratase: MicB006_1275; 3-hydroxyacyl-CoA dehydrogenase / enoyl-CoA hydratase / 3-hydroxybutyryl-CoA epimerase: MicB006_5206.
(3S)-3-Hydroxyadipyl-CoA => 3-Oxoadipyl-CoA. (3S)-3-Hydroxyadipyl-CoA + NAD+ <=> 3-Oxoadipyl-CoA + NADH + H+ (R06941, EC 1.1.1.35). Catalysed by 3-hydroxyacyl-CoA dehydrogenase / enoyl-CoA hydratase / 3-hydroxybutyryl-CoA epimerase: MicB006_5206.
